Citric Acid Cycle in an organism or community that the file does not name
Subsystem of ModelinRefCondition_dcamp (SystemsBioinformatics/cbmpy), a genome-scale metabolic model of an organism or community that the file does not name. It holds 7 reactions.
The model file names no subsystems; reactions are grouped by the subsystem or pathway that their identifiers have in BiGG, VMH, KEGG or MetaCyc, so a group may be only a fragment of its pathway.

- Nicotinamide adenine dinucleotide phosphate + Isocitrate -> CO2 + Nicotinamide adenine dinucleotide phosphate - reduced + 2-Oxoglutarate in the cytosol. isocitrate dehydrogenase (NADP), no gene assigned.
- 2-Oxoglutarate + H+ -> CO2 + Succinic semialdehyde in the cytosol. 2 oxoglutarate decarboxylase (EC 4.1.1.71), no gene assigned.
- Succinate [cytosol] + Flavin adenine dinucleotide oxidized [cytosol] <-> FADH2 [extracellular space] + Fumarate [cytosol]. Succinate dehydrogenase (EC 1.3.5.1), no gene assigned.
- H2O + Fumarate <-> L-Malate in the cytosol. fumarase (EC 4.2.1.2), no gene assigned.
- Nicotinamide adenine dinucleotide + L-Malate <-> H+ + Nicotinamide adenine dinucleotide - reduced + Oxaloacetate in the cytosol. malate dehydrogenase (EC 1.1.1.299, 1.1.1.37), no gene assigned.
- H2O + Acetyl-CoA + Oxaloacetate -> H+ + Coenzyme A + Citrate in the cytosol. citrate synthase (EC 2.3.3.1, 2.3.3.16, 2.3.3.3), no gene assigned.
- ATP + Coenzyme A + Succinate <-> ADP + Phosphate + Succinyl-CoA in the cytosol. succinyl-CoA synthetase (ADP-forming) (EC 6.2.1.5), no gene assigned.